One subsystem of Generated from BioCyc Pathway/Genome Database (SystemsBioinformatics/pub-data), a genome-scale metabolic model of an organism or community that the file does not name: 3 reactions and 1 gene.

1. Nicotinamide D-ribonucleotide phosphoribohydrolase, EC 3.2.2.14
   beta-nicotinamide D-ribonucleotide + H2O → nicotinamide + D-ribofuranose 5-phosphate + H+  (CCO-CYTOSOL)
   Note: BIOCYC: NMNNUCLEOSID-RXN

2. Nicotinamide amidohydrolase, EC 3.5.1.19
   nicotinamide + H2O → nicotinate + ammonium  (CCO-CYTOSOL)
   Note: BIOCYC: NICOTINAMID-RXN

3. Nicotinate D-ribonucleotide:pyrophosphate phosphoribosyltransferase, EC 6.3.4.21
   nicotinate + 5-phospho-alpha-D-ribose 1-diphosphate + ATP + H2O → beta-nicotinate D-ribonucleotide + ADP + phosphate + diphosphate  (CCO-CYTOSOL)
   Genes: BP3583
   Note: BIOCYC: NICOTINATEPRIBOSYLTRANS-RXN

Subsystem: NAD salvage pathway I (PNC VI cycle)